One subsystem of 1318743.3 (emmamglass/ProbioticsAndWomensHealth), a genome-scale metabolic model of Bartonella ancashensis: 3 reactions and 1 gene.
The model file names no subsystems; reactions are grouped by the subsystem or pathway that their identifiers have in BiGG, VMH, KEGG or MetaCyc, so a group may be only a fragment of its pathway.
The model names genes by KEGG entries, such as banc:PU02_1133. These are probably homologs, not this organism's own genes.

- 2 Geranylgeranyl diphosphate -> PPi + H+ + Prephytoene diphosphate in the cytosol. Prephytoene-Diphosphate Synthase (EC 2.5.1.32, 2.5.1.99), encoded by banc:PU02_1133.
- Prephytoene diphosphate <-> 15-cis-Phytoene + PPi + H+ in the cytosol. Prephytoene-Diphosphate Synthase (EC 2.5.1.32), encoded by banc:PU02_1133.
- Prephytoene diphosphate <-> Phytoene + PPi + H+ in the cytosol. PSase (EC 2.5.1.32), encoded by banc:PU02_1133.

Subsystem: Carotenoid biosynthesis